A KEGG organism pathway
Organism: Vibrio sp. STUT-A11 (Prokaryotes > Bacteria > other Gammaproteobacteria > Vibrio)
Genes are placed on KEGG's reference pathway by orthology. The organism may not use every step.
Only part of this genome's gene assignments is listed here.

[Reaction sequence 1]
1) Acetyl-CoA <=> Acetyl phosphate. Acetyl-CoA + Orthophosphate <=> CoA + Acetyl phosphate (R00230, EC 2.3.1.8). Catalysed by putative phosphotransacetylase: VspSTUT11_17500.
2) Acetyl phosphate <=> Acetate. ATP + Acetate <=> ADP + Acetyl phosphate (R00315, EC 2.7.2.1). Catalysed by acetate kinase: ackA1 (VspSTUT11_09350), ackA2 (VspSTUT11_44840).

[Further reactions]
Acetyl-CoA => Malonyl-CoA. ATP + Acetyl-CoA + HCO3- <=> ADP + Orthophosphate + Malonyl-CoA (R00742, EC 6.4.1.2). Catalysed by acetyl-CoA carboxylase carboxyl transferase subunit beta: accD1 (VspSTUT11_07810), accD2 (VspSTUT11_42430).
Succinate <=> Fumarate. Quinone + Succinate <=> Hydroquinone + Fumarate (R02164, EC 1.3.5.1). Catalysed by succinate dehydrogenase cytochrome b subunit: sdhC (VspSTUT11_21760); succinate dehydrogenase membrane anchor subunit: VspSTUT11_21750; succinate dehydrogenase subunit C: frdC (VspSTUT11_01730); succinate dehydrogenase subunit D: frdD (VspSTUT11_01720).
Fumarate <=> (S)-Malate. (S)-Malate <=> Fumarate + H2O (R01082, EC 4.2.1.2). Catalysed by fumarate hydratase, class II: fumC (VspSTUT11_01480).
Phosphoenolpyruvate => Oxaloacetate. Orthophosphate + Oxaloacetate <=> H2O + Phosphoenolpyruvate + CO2 (R00345, EC 4.1.1.31). Catalysed by phosphoenolpyruvate carboxylase: ppc (VspSTUT11_02450).
Oxaloacetate => (S)-Malate. (S)-Malate + NAD+ <=> Oxaloacetate + NADH + H+ (R00342, EC 1.1.1.37). Catalysed by malate dehydrogenase: mdh (VspSTUT11_26420).
Succinate => Succinyl-CoA. ATP + Succinate + CoA <=> ADP + Orthophosphate + Succinyl-CoA (R00405, EC 6.2.1.5). Catalysed by succinyl-CoA synthetase beta subunit: sucC (VspSTUT11_21700).
Formate + Tetrahydrofolate => 10-Formyltetrahydrofolate. Tetrahydrofolate + Formate + ATP <=> ADP + Orthophosphate + 10-Formyltetrahydrofolate (R00943, EC 6.3.4.3). Catalysed by formate--tetrahydrofolate ligase: fhs (VspSTUT11_43560).
10-Formyltetrahydrofolate => 5,10-Methenyltetrahydrofolate. 5,10-Methenyltetrahydrofolate + H2O <=> 10-Formyltetrahydrofolate + H+ (R01655, EC 3.5.4.9). Catalysed by methylenetetrahydrofolate dehydrogenase (NADP+) / methenyltetrahydrofolate cyclohydrolase: folD (VspSTUT11_21410).
5,10-Methenyltetrahydrofolate => 5,10-Methylenetetrahydrofolate. 5,10-Methylenetetrahydrofolate + NADP+ <=> 5,10-Methenyltetrahydrofolate + NADPH (R01220, EC 1.5.1.5). Catalysed by methylenetetrahydrofolate dehydrogenase (NADP+) / methenyltetrahydrofolate cyclohydrolase: folD.
Acetate => Acetyl-CoA. ATP + Acetate + CoA <=> AMP + Diphosphate + Acetyl-CoA (R00235, EC 6.2.1.1). Catalysed by acetyl-CoA synthetase: acsA (VspSTUT11_01420).

This pathway is Carbon fixation pathways in prokaryotes - Vibrio sp. STUT-A11.
KEGG pathway vib00720
Class: Metabolism > Energy metabolism

[Modules complete in this genome]
Phosphate acetyltransferase-acetate kinase pathway, acetyl-CoA => acetate (M00579)
